Methane metabolism in Acinetobacter baumannii MDR-TJ
Subsystem of Path2Models BMID000000142513, a genome-scale metabolic model of Acinetobacter baumannii MDR-TJ. It holds 23 reactions and 34 genes.
The model assigns no subsystems; reactions are grouped by the KEGG pathway of their KEGG reaction, so a group may be only a fragment of its pathway. Arrows are two-way because the pipeline did not curate directions.

- D-fructofuranose 1,6-bisphosphate(4-) <=> D-glyceraldehyde 3-phosphate + glycerone phosphate in the intracellular. D-fructose-1,6-bisphosphate D-glyceraldehyde-3-phosphate-lyase (glycerone-phosphate-forming) (EC 4.1.2.13), encoded by ABTJ_02116. KEGG R01068, R01070.
- H2O + D-fructofuranose 1,6-bisphosphate(4-) <=> beta-D-fructofuranose 6-phosphate(2-) + phosphate in the intracellular. D-Fructose-1,6-bisphosphate 1-phosphohydrolase (EC 3.1.3.11), encoded by ABTJ_00876. KEGG R00762, R04780.
- H(+) + D-fructofuranose 1,6-bisphosphate(4-) + ADP <=> ATP + beta-D-fructofuranose 6-phosphate(2-) in the intracellular. ATP:D-fructose-6-phosphate 1-phosphotransferase (EC 2.7.1.11), encoded by ABTJ_00876. KEGG R00756, R04779.
- H(+) + NADH(2-) + oxaloacetate <=> NAD(+) + (S)-malate in the intracellular. (S)-malate:NAD+ oxidoreductase (EC 1.1.1.299, 1.1.1.37, 1.1.1.38), encoded by ABTJ_00472. KEGG R00342.
- H(+) + NADH(2-) + 3-phospho-hydroxypyruvate <=> 3-phospho-D-glycerate + NAD(+) in the intracellular. 3-Phospho-D-glycerate:NAD+ 2-oxidoreductase (EC 1.1.1.95), encoded by ABTJ_00340 or ABTJ_01811. KEGG R01513.
- 3-phospho-D-glycerate <=> 2-phospho-D-glycerate in the intracellular. 2-Phospho-D-glycerate 2,3-phosphomutase (EC 5.4.2.1, 5.4.2.4), encoded by ABTJ_01762 or ABTJ_03542. KEGG R01518.
- H2O + phosphoenolpyruvate <=> 2-phospho-D-glycerate in the intracellular. 2-phospho-D-glycerate hydro-lyase (phosphoenolpyruvate-forming) (EC 4.2.1.11), encoded by ABTJ_01702. KEGG R00658.
- H(+) + NADH(2-) + S-formylglutathionate(1-) <=> S-(hydroxymethyl)glutathione(1-) + NAD(+) in the intracellular. S-(hydroxymethyl)glutathione dehydrogenase (EC 1.-.-.-, 1.1.1.284), encoded by ABTJ_01898. KEGG R06983.
- H(+) + NADH(2-) + formaldehyde <=> methanol + NAD(+) in the intracellular. methanol:NAD+ oxidoreductase (EC 1.1.1.244), encoded by ABTJ_01774 or ABTJ_02285 or ABTJ_02352 or ABTJ_03367. KEGG R00605.
- hydrogen peroxide + formaldehyde <=> methanol + dioxygen in the intracellular. Methanol:oxygen oxidereductase (EC 1.1.3.13), encoded by ABTJ_01774 or ABTJ_02285 or ABTJ_02352 or ABTJ_03367. KEGG R00608.
- 2 H(+) + 2 ferrocytochrome c + formaldehyde <=> methanol + 2 ferricytochrome c in the intracellular. methanol:ferricytochrome-c oxidoreductase (EC 1.1.2.7), encoded by ABTJ_01774 or ABTJ_02285 or ABTJ_02352 or ABTJ_03367. KEGG R01146.
- 2-oxoglutarate + O-phospho-L-serine <=> 3-phospho-hydroxypyruvate + L-glutamate in the intracellular. 3-Phosphoserine:2-oxoglutarate aminotransferase (EC 2.6.1.52), encoded by ABTJ_00855. KEGG R04173.
- H2O + O-phospho-L-serine <=> L-serine + phosphate in the intracellular. O-phospho-L-serine phosphohydrolase (EC 3.1.3.2, 3.1.3.26, 3.1.3.3, 3.1.3.8), encoded by ABTJ_00093 or ABTJ_00689. KEGG R00582.
- (6R)-5,10-methylenetetrahydrofolate + H2O + glycine <=> L-serine + (6S)-5,6,7,8-tetrahydrofolate in the intracellular. 5,10-Methylenetetrahydrofolate:glycine hydroxymethyltransferase (EC 2.1.2.1), encoded by ABTJ_01211. KEGG R00945.
- H2O + glycine + 5,10-methylenetetrahydromethanopterin(3-) <=> L-serine + 5,6,7,8-tetrahydromethanopterin(3-) in the intracellular. 5,10-methylenetetrahydromethanopterin:glycine hydroxymethyltransferase (EC 2.1.2.-, 2.1.2.1), encoded by ABTJ_01211. KEGG R09099.
- L-serine + glyoxylate <=> glycine + 3-hydroxypyruvate in the intracellular. L-Serine:glyoxylate aminotransferase (EC 2.6.1.45), encoded by ABTJ_01211. KEGG R00588.
- CoA + acetyl phosphate(2-) <=> acetyl-CoA(4-) + phosphate in the intracellular. acetyl-CoA:phosphate acetyltransferase (EC 2.3.1.8), encoded by ABTJ_03292. KEGG R00230.
- diphosphate(3-) + AMP + acetyl-CoA(4-) <=> CoA + acetate + ATP in the intracellular. Acetate:CoA ligase (AMP-forming) (EC 6.2.1.1), encoded by ABTJ_00176 or ABTJ_01396 or ABTJ_03706. KEGG R00235.
- acetyl phosphate(2-) + ADP <=> acetate + ATP in the intracellular. ATP:acetate phosphotransferase (EC 2.7.2.1, 2.7.2.15), encoded by ABTJ_03291. KEGG R00315.
- H(+) + CO(2) + reduced ferredoxin + acetyl-CoA(4-) <=> CoA + oxidized ferredoxin + pyruvate in the intracellular. pyruvate:ferredoxin 2-oxidoreductase (CoA-acetylating) (EC 1.2.7.-, 1.2.7.1), encoded by ABTJ_00153 or ABTJ_00154 or ABTJ_00519 or ABTJ_00758 or ABTJ_01970 or ABTJ_01971 or ABTJ_01972 or ABTJ_01973. KEGG R01196.
- H2O + pyruvate + ATP <=> 2 H(+) + AMP + phosphoenolpyruvate + phosphate in the intracellular. ATP:pyruvate,water phosphotransferase (EC 2.7.9.2), encoded by ABTJ_01377. KEGG R00199.
- H(+) + oxaloacetate + phosphate <=> CO(2) + H2O + phosphoenolpyruvate in the intracellular. phosphate:oxaloacetate carboxy-lyase (adding phosphate;phosphoenolpyruvate-forming) (EC 4.1.1.31), encoded by ABTJ_00032 or ABTJ_00800. KEGG R00345.
- H2O + S-formylglutathionate(1-) <=> H(+) + formate + glutathione in the intracellular. S-Formylglutathione hydrolase (EC 3.1.2.12), encoded by ABTJ_03130. KEGG R00527.

Genes: ABTJ_02116, ABTJ_01702, ABTJ_01762, ABTJ_03542, ABTJ_00876, ABTJ_00176, ABTJ_01396, ABTJ_03706, ABTJ_00472, ABTJ_00340, ABTJ_01811, ABTJ_00855, ABTJ_00093, ABTJ_00689, ABTJ_01211, ABTJ_03292, ABTJ_03291, ABTJ_00032, ABTJ_00800, ABTJ_01377, ABTJ_03130, ABTJ_01898, ABTJ_01774, ABTJ_02285, ABTJ_02352, ABTJ_03367, ABTJ_00153, ABTJ_00154, ABTJ_00519, ABTJ_00758, ABTJ_01970, ABTJ_01971, ABTJ_01972, ABTJ_01973